A KEGG organism pathway
Organism: Dissulfurispira thermophila (Prokaryotes > Bacteria > Nitrospirota > Dissulfurispira) (part 3 of 5)
Genes are placed on KEGG's reference pathway by orthology. The organism may not use every step.

[Reaction sequence 40]
(2) dADP <=> dATP. ATP + dADP <=> ADP + dATP (R01137, EC 2.7.4.6). Catalysed by nucleoside-diphosphate kinase: ndk.
(3) New starting compound: GDP <=> dGDP. dGDP + Thioredoxin disulfide + H2O <=> GDP + Thioredoxin (R02019, EC 1.17.4.1). Catalysed by ribonucleoside-diphosphate reductase alpha chain: JZK55_01860, JZK55_10630.
(4) dGDP <=> dGTP. ATP + dGDP <=> ADP + dGTP (R01857, EC 2.7.4.6). Catalysed by nucleoside-diphosphate kinase: ndk.
(5) New starting compound: CDP <=> dCDP. dCDP + Thioredoxin disulfide + H2O <=> Thioredoxin + CDP (R02024, EC 1.17.4.1). Catalysed by ribonucleoside-diphosphate reductase alpha chain: JZK55_01860, JZK55_10630.
(6) dCDP <=> dCTP. ATP + dCDP <=> ADP + dCTP (R02326, EC 2.7.4.6). Catalysed by nucleoside-diphosphate kinase: ndk.
(7) New starting compound: UDP <=> dUDP. dUDP + Thioredoxin disulfide + H2O <=> Thioredoxin + UDP (R02018, EC 1.17.4.1). Catalysed by ribonucleoside-diphosphate reductase alpha chain: JZK55_01860, JZK55_10630.
(8) dUDP <=> dUTP. ATP + dUDP <=> ADP + dUTP (R02331, EC 2.7.4.6). Catalysed by nucleoside-diphosphate kinase: ndk.

[Reaction sequence 41 (genes listed for only part of it)]
(1) D-Glyceraldehyde 3-phosphate + Pyruvate <=> 1-Deoxy-D-xylulose 5-phosphate. Pyruvate + D-Glyceraldehyde 3-phosphate <=> 1-Deoxy-D-xylulose 5-phosphate + CO2 (R05636, EC 2.2.1.7). Catalysed by 1-deoxy-D-xylulose-5-phosphate synthase: dxs1 (JZK55_21120).
(2) 1-Deoxy-D-xylulose 5-phosphate <=> 2-C-Methyl-D-erythritol 4-phosphate. 2-C-Methyl-D-erythritol 4-phosphate + NADP+ <=> 1-Deoxy-D-xylulose 5-phosphate + NADPH + H+ (R05688, EC 1.1.1.267). Catalysed by 1-deoxy-D-xylulose-5-phosphate reductoisomerase: dxr (JZK55_02800).
(3) 2-C-Methyl-D-erythritol 4-phosphate <=> 4-(Cytidine 5'-diphospho)-2-C-methyl-D-erythritol. 2-C-Methyl-D-erythritol 4-phosphate + CTP <=> 4-(Cytidine 5'-diphospho)-2-C-methyl-D-erythritol + Diphosphate (R05633, EC 2.7.7.60). Catalysed by 2-C-methyl-D-erythritol 4-phosphate cytidylyltransferase: ispD (JZK55_21550).
(4) 4-(Cytidine 5'-diphospho)-2-C-methyl-D-erythritol <=> 2-Phospho-4-(cytidine 5'-diphospho)-2-C-methyl-D-erythritol. 4-(Cytidine 5'-diphospho)-2-C-methyl-D-erythritol + ATP <=> 2-Phospho-4-(cytidine 5'-diphospho)-2-C-methyl-D-erythritol + ADP (R05634, EC 2.7.1.148). Catalysed by 4-diphosphocytidyl-2-C-methyl-D-erythritol kinase: ispE (JZK55_12990).
(5) 2-Phospho-4-(cytidine 5'-diphospho)-2-C-methyl-D-erythritol <=> 2-C-Methyl-D-erythritol 2,4-cyclodiphosphate. 2-Phospho-4-(cytidine 5'-diphospho)-2-C-methyl-D-erythritol <=> 2-C-Methyl-D-erythritol 2,4-cyclodiphosphate + CMP (R05637, EC 4.6.1.12). Catalysed by 2-C-methyl-D-erythritol 2,4-cyclodiphosphate synthase: JZK55_21540.
(6) 2-C-Methyl-D-erythritol 2,4-cyclodiphosphate <=> 1-Hydroxy-2-methyl-2-butenyl 4-diphosphate. 2-C-Methyl-D-erythritol 2,4-cyclodiphosphate + 2 Reduced ferredoxin <=> 1-Hydroxy-2-methyl-2-butenyl 4-diphosphate + H2O + 2 Oxidized ferredoxin (R08689, EC 1.17.7.1). Catalysed by (E)-4-hydroxy-3-methylbut-2-enyl-diphosphate synthase: ispG (JZK55_02100). Alternatively: 1-Hydroxy-2-methyl-2-butenyl 4-diphosphate + H2O + Oxidized flavodoxin <=> 2-C-Methyl-D-erythritol 2,4-cyclodiphosphate + Reduced flavodoxin (R10859, EC 1.17.7.3). Catalysed by (E)-4-hydroxy-3-methylbut-2-enyl-diphosphate synthase: ispG.
(7) 1-Hydroxy-2-methyl-2-butenyl 4-diphosphate <=> Isopentenyl diphosphate. 1-Hydroxy-2-methyl-2-butenyl 4-diphosphate + 2 Reduced ferredoxin + 2 H+ <=> Isopentenyl diphosphate + 2 Oxidized ferredoxin + H2O (R05884, EC 1.17.7.4). Catalysed by 4-hydroxy-3-methylbut-2-en-1-yl diphosphate reductase: ispH (JZK55_03120).
(8) Isopentenyl diphosphate <=> Dimethylallyl diphosphate. Reaction R01123. No gene is listed for this step.

[Reaction sequence 42 (genes listed for only part of it)]
(1) L-Glutamyl-tRNA(Glu) <=> (S)-4-Amino-5-oxopentanoate. Reaction R04109 (hemA), as in step 2 of reaction sequence 35.
(2) (S)-4-Amino-5-oxopentanoate <=> 5-Aminolevulinate. Reaction R02272 (JZK55_12500, hemL), as in step 3 of reaction sequence 35.
(3) 5-Aminolevulinate <=> Porphobilinogen. Reaction R00036 (hemB), as in step 4 of reaction sequence 35.
(4) Porphobilinogen <=> Hydroxymethylbilane. Reaction R00084 (hemC), as in step 5 of reaction sequence 35.
(5) Hydroxymethylbilane <=> Uroporphyrinogen III. Reaction R03165 (JZK55_08910), as in step 6 of reaction sequence 35.
(6) Uroporphyrinogen III <=> Coproporphyrinogen III. Reaction R03197 (hemE), as in step 7 of reaction sequence 35.
(7) Coproporphyrinogen III <=> Coproporphyrin III. Coproporphyrinogen III + 3 Oxygen <=> Coproporphyrin III + 3 Hydrogen peroxide (R04178, EC 1.3.3.15). Catalysed by protoporphyrinogen/coproporphyrinogen III oxidase: JZK55_22600.
(8) Coproporphyrin III <=> Fe-coproporphyrin III. Fe-coproporphyrin III + 2 H+ <=> Coproporphyrin III + Fe2+ (R11329, EC 4.99.1.9). Catalysed by protoporphyrin/coproporphyrin ferrochelatase: hemH.
(9) Fe-coproporphyrin III <=> Heme. Reaction R11522. No gene is listed for this step.

[Reaction sequence 43]
(1) L-Glutamine <=> Carbamoyl phosphate. 2 ATP + L-Glutamine + HCO3- + H2O <=> 2 ADP + Orthophosphate + L-Glutamate + Carbamoyl phosphate (R00575, EC 6.3.5.5). Catalysed by carbamoyl-phosphate synthase large subunit: carB (JZK55_11100); carbamoyl-phosphate synthase small subunit: carA (JZK55_11070).
(2) Carbamoyl phosphate <=> N-Carbamoyl-L-aspartate. Carbamoyl phosphate + L-Aspartate <=> Orthophosphate + N-Carbamoyl-L-aspartate (R01397, EC 2.1.3.2). Catalysed by aspartate carbamoyltransferase catalytic subunit: pyrB (JZK55_11050).
(3) N-Carbamoyl-L-aspartate <=> (S)-Dihydroorotate. (S)-Dihydroorotate + H2O <=> N-Carbamoyl-L-aspartate (R01993, EC 3.5.2.3). Catalysed by dihydroorotase: pyrC (JZK55_11060).
(4) (S)-Dihydroorotate <=> Orotate. (S)-Dihydroorotate + NAD+ <=> Orotate + H+ + NADH (R01869, EC 1.3.1.14). Catalysed by dihydroorotate dehydrogenase electron transfer subunit: pyrK (JZK55_13410); dihydroorotate dehydrogenase (NAD+) catalytic subunit: pyrD (JZK55_13400).
(5) Orotate + 5-Phospho-alpha-D-ribose 1-diphosphate <=> Orotidine 5'-phosphate. Orotidine 5'-phosphate + Diphosphate <=> Orotate + 5-Phospho-alpha-D-ribose 1-diphosphate (R01870, EC 2.4.2.10). Catalysed by orotate phosphoribosyltransferase: pyrE (JZK55_02990).
(6) Orotidine 5'-phosphate <=> UMP. Orotidine 5'-phosphate <=> UMP + CO2 (R00965, EC 4.1.1.23). Catalysed by orotidine-5'-phosphate decarboxylase: pyrF (JZK55_15970).

[Reaction sequence 44 (genes listed for only part of it)]
(1) Malonyl-[acyl-carrier protein] <=> Malonyl-[acp] methyl ester. Reaction R09543. No gene is listed for this step.
(2) Malonyl-[acp] methyl ester <=> 3-Ketoglutaryl-[acp] methyl ester. Malonyl-[acp] methyl ester + Malonyl-[acyl-carrier protein] <=> 3-Ketoglutaryl-[acp] methyl ester + CO2 + Acyl-carrier protein (R10115, EC 2.3.1.179). Catalysed by 3-oxoacyl-[acyl-carrier-protein] synthase II: fabF-2, JZK55_09080.
(3) 3-Ketoglutaryl-[acp] methyl ester <=> 3-Hydroxyglutaryl-[acp] methyl ester. 3-Ketoglutaryl-[acp] methyl ester + NADPH + H+ <=> 3-Hydroxyglutaryl-[acp] methyl ester + NADP+ (R10116, EC 1.1.1.100). Catalysed by 3-oxoacyl-[acyl-carrier protein] reductase: fabG_1 (JZK55_07250), fabG_2 (JZK55_09060), JZK55_12400.
(4) 3-Hydroxyglutaryl-[acp] methyl ester <=> Enoylglutaryl-[acp] methyl ester. 3-Hydroxyglutaryl-[acp] methyl ester <=> Enoylglutaryl-[acp] methyl ester + H2O (R10117, EC 4.2.1.59). Catalysed by 3-hydroxyacyl-[acyl-carrier-protein] dehydratase: fabZ (JZK55_00710).
(5) Enoylglutaryl-[acp] methyl ester <=> Glutaryl-[acp] methyl ester. Reaction R10118. No gene is listed for this step.
(6) Glutaryl-[acp] methyl ester <=> 3-Ketopimeloyl-[acp] methyl ester. Glutaryl-[acp] methyl ester + Malonyl-[acyl-carrier protein] <=> 3-Ketopimeloyl-[acp] methyl ester + CO2 + Acyl-carrier protein (R10119, EC 2.3.1.179). Catalysed by 3-oxoacyl-[acyl-carrier-protein] synthase II: fabF-2, JZK55_09080.
(7) 3-Ketopimeloyl-[acp] methyl ester <=> 3-Hydroxypimeloyl-[acp] methyl ester. 3-Ketopimeloyl-[acp] methyl ester + NADPH + H+ <=> 3-Hydroxypimeloyl-[acp] methyl ester + NADP+ (R10120, EC 1.1.1.100). Catalysed by 3-oxoacyl-[acyl-carrier protein] reductase: fabG_1, fabG_2, JZK55_12400.
(8) 3-Hydroxypimeloyl-[acp] methyl ester <=> Enoylpimeloyl-[acp] methyl ester. 3-Hydroxypimeloyl-[acp] methyl ester <=> Enoylpimeloyl-[acp] methyl ester + H2O (R10121, EC 4.2.1.59). Catalysed by 3-hydroxyacyl-[acyl-carrier-protein] dehydratase: fabZ.
(9) Enoylpimeloyl-[acp] methyl ester <=> Pimeloyl-[acyl-carrier protein] methyl ester. Reaction R10122. No gene is listed for this step.
(10) Pimeloyl-[acyl-carrier protein] methyl ester <=> Pimeloyl-[acyl-carrier protein]. Reaction R09725. No gene is listed for this step.

[Reaction sequence 45 (genes listed for only part of it)]
(1) Glycine <=> L-Serine. 5,10-Methylenetetrahydrofolate + Glycine + H2O <=> Tetrahydrofolate + L-Serine (R00945, EC 2.1.2.1). Catalysed by glycine hydroxymethyltransferase: glyA (JZK55_05630).
(2) L-Serine <=> Hydroxypyruvate. Reaction R00588. No gene is listed for this step.
(3) Hydroxypyruvate <=> D-Glycerate. Reaction R01388. No gene is listed for this step.
(4) D-Glycerate <=> 2-Phospho-D-glycerate. D-Glycerate + ATP <=> 2-Phospho-D-glycerate + ADP (R08572, EC 2.7.1.165). Catalysed by glycerate 2-kinase: JZK55_03520.
(5) 2-Phospho-D-glycerate <=> Phosphoenolpyruvate. Reaction R00658 (eno), as in step 9 of reaction sequence 2.
(6) Phosphoenolpyruvate <=> Oxaloacetate. Reaction R00345 (JZK55_02240), as in step 1 of reaction sequence 27.
(7) Oxaloacetate <=> (S)-Malate. Reaction R00342 (mdh1), as in step 2 of reaction sequence 27.
(8) (S)-Malate <=> L-Malyl-CoA. Reaction R01256. No gene is listed for this step.
(9) L-Malyl-CoA <=> Glyoxylate. Reaction R00473. No gene is listed for this step.
(10) Glyoxylate <=> Glycine. Reaction R00588. No gene is listed for this step.

[Reaction sequence 46 (genes listed for only part of it)]
(1) Sulfur-carrier protein <=> Adenylyl-[sulfur-carrier protein]. Reaction R07459. No gene is listed for this step.
(2) Adenylyl-[sulfur-carrier protein] <=> Thiocarboxy-[sulfur-carrier protein]. Reaction R07461. No gene is listed for this step.
(3) New starting compound: L-Tyrosine <=> Iminoglycine. Reaction R10246. No gene is listed for this step.
(4) 1-Deoxy-D-xylulose 5-phosphate + Iminoglycine + Thiocarboxy-[sulfur-carrier protein] <=> 2-[(2R,5Z)-2-Carboxy-4-methylthiazol-5(2H)-ylidene]ethyl phosphate. 1-Deoxy-D-xylulose 5-phosphate + Iminoglycine + Thiocarboxy-[sulfur-carrier protein] <=> 2-[(2R,5Z)-2-Carboxy-4-methylthiazol-5(2H)-ylidene]ethyl phosphate + Sulfur-carrier protein + 2 H2O (R10247, EC 2.8.1.10). Catalysed by thiazole synthase: thiG (JZK55_10580).
(5) 2-[(2R,5Z)-2-Carboxy-4-methylthiazol-5(2H)-ylidene]ethyl phosphate <=> 2-(2-Carboxy-4-methylthiazol-5-yl)ethyl phosphate. Reaction R09977. No gene is listed for this step.
(6) New starting compound: Aminoimidazole ribotide <=> 4-Amino-2-methyl-5-(phosphooxymethyl)pyrimidine. Aminoimidazole ribotide + S-Adenosyl-L-methionine <=> 4-Amino-2-methyl-5-(phosphooxymethyl)pyrimidine + 5'-Deoxyadenosine + L-Methionine + Formate + CO (R03472, EC 4.1.99.17). Catalysed by phosphomethylpyrimidine synthase: JZK55_01300, thiC_1 (JZK55_10600).
(7) 4-Amino-2-methyl-5-(phosphooxymethyl)pyrimidine <=> 4-Amino-5-hydroxymethyl-2-methylpyrimidine diphosphate. ATP + 4-Amino-2-methyl-5-(phosphooxymethyl)pyrimidine <=> ADP + 4-Amino-5-hydroxymethyl-2-methylpyrimidine diphosphate (R04509, EC 2.7.4.7). Catalysed by hydroxymethylpyrimidine/phosphomethylpyrimidine kinase: thiD (JZK55_16980).
(8) 4-Amino-5-hydroxymethyl-2-methylpyrimidine diphosphate + 2-(2-Carboxy-4-methylthiazol-5-yl)ethyl phosphate <=> Thiamin monophosphate. 4-Amino-5-hydroxymethyl-2-methylpyrimidine diphosphate + 2-(2-Carboxy-4-methylthiazol-5-yl)ethyl phosphate <=> Thiamin monophosphate + Diphosphate + CO2 (R10712, EC 2.5.1.3). Catalysed by thiamine-phosphate pyrophosphorylase: thiE_1 (JZK55_10590), thiE_2 (JZK55_21210).
(9) Thiamin monophosphate <=> Thiamin diphosphate. ATP + Thiamin monophosphate <=> ADP + Thiamin diphosphate (R00617, EC 2.7.4.16). Catalysed by thiamine-monophosphate kinase: thiL (JZK55_16810).

[Reaction sequence 47 (genes listed for only part of it)]
(1) L-Aspartate <=> 4-Phospho-L-aspartate. Reaction R00480 (JZK55_04070), as in step 1 of reaction sequence 3.
(2) 4-Phospho-L-aspartate <=> L-Aspartate 4-semialdehyde. Reaction R02291 (asd), as in step 2 of reaction sequence 3.
(3) L-Aspartate 4-semialdehyde <=> L-Homoserine. L-Homoserine + NAD+ <=> L-Aspartate 4-semialdehyde + NADH + H+ (R01773, EC 1.1.1.3). Catalysed by homoserine dehydrogenase: JZK55_03950. Alternatively: L-Homoserine + NADP+ <=> L-Aspartate 4-semialdehyde + NADPH + H+ (R01775, EC 1.1.1.3). Catalysed by homoserine dehydrogenase: JZK55_03950.
(4) L-Homoserine <=> O-Phospho-L-homoserine. Reaction R01771. No gene is listed for this step.
(5) O-Phospho-L-homoserine <=> L-Threonine. O-Phospho-L-homoserine + H2O <=> L-Threonine + Orthophosphate (R01466, EC 4.2.3.1). Catalysed by threonine synthase: thrC1 (JZK55_03990), thrC2 (JZK55_04020).

[Reaction sequence 48 (genes listed for only part of it)]
(1) UDP <=> dUDP. Reaction R02018 (JZK55_01860, JZK55_10630), as in step 7 of reaction sequence 40.
(2) dUDP <=> dUTP. Reaction R02331 (ndk), as in step 8 of reaction sequence 40.
(3) dUTP <=> dUMP. Reaction R02100. No gene is listed for this step.
(4) dUMP <=> dTMP. 5,10-Methylenetetrahydrofolate + dUMP + NADPH + H+ <=> Tetrahydrofolate + dTMP + NADP+ (R06613, EC 2.1.1.148). Catalysed by thymidylate synthase (FAD): thyX (JZK55_07150).
(5) dTMP <=> dTDP. ATP + dTMP <=> ADP + dTDP (R02094, EC 2.7.4.9). Catalysed by dTMP kinase: tmk (JZK55_05840).
(6) dTDP <=> dTTP. ATP + dTDP <=> ADP + dTTP (R02093, EC 2.7.4.6). Catalysed by nucleoside-diphosphate kinase: ndk.

[Reaction sequence 49 (genes listed for only part of it)]
(1) Chorismate <=> 3-[(1-Carboxyvinyl)oxy]benzoate. Chorismate <=> 3-[(1-Carboxyvinyl)oxy]benzoate + H2O (R10666, EC 4.2.1.151). Catalysed by chorismate dehydratase: mqnA (JZK55_18660).
(2) 3-[(1-Carboxyvinyl)oxy]benzoate <=> 6-Amino-6-deoxyfutalosine. S-Adenosyl-L-methionine + 3-[(1-Carboxyvinyl)oxy]benzoate + H2O <=> 6-Amino-6-deoxyfutalosine + L-Methionine + HCO3- (R10667, EC 2.5.1.120). Catalysed by aminodeoxyfutalosine synthase: mqnE (JZK55_02930).
(3) 6-Amino-6-deoxyfutalosine <=> Futalosine. Reaction R10695. No gene is listed for this step.
(4) Futalosine <=> Dehypoxanthine futalosine. Futalosine + H2O <=> Dehypoxanthine futalosine + Hypoxanthine (R08587, EC 3.2.2.26). Catalysed by futalosine hydrolase: JZK55_03000.
(5) Dehypoxanthine futalosine <=> Cyclic dehypoxanthine futalosine. Dehypoxanthine futalosine + S-Adenosyl-L-methionine <=> Cyclic dehypoxanthine futalosine + 5'-Deoxyadenosine + L-Methionine (R08588, EC 1.21.98.1). Catalysed by cyclic dehypoxanthinyl futalosine synthase: mqnC (JZK55_02940).
(6) Cyclic dehypoxanthine futalosine <=> 1,4-Dihydroxy-6-naphthoate. Cyclic dehypoxanthine futalosine <=> 1,4-Dihydroxy-6-naphthoate + Glycerone (R08589, EC 4.1.99.29). Catalysed by 5,8-dihydroxy-2-naphthoate synthase: mqnD (JZK55_19110).

[Reaction sequence 50 (genes listed for only part of it)]
(1) L-Valine <=> 3-Methyl-2-oxobutanoic acid. Reaction R01214 (ilvE_1, ilvE_2), as in step 5 of reaction sequence 1.
(2) 3-Methyl-2-oxobutanoic acid <=> 2-Dehydropantoate. 5,10-Methylenetetrahydrofolate + 3-Methyl-2-oxobutanoic acid + H2O <=> Tetrahydrofolate + 2-Dehydropantoate (R01226, EC 2.1.2.11). Catalysed by 3-methyl-2-oxobutanoate hydroxymethyltransferase: panB (JZK55_18590).
(3) 2-Dehydropantoate <=> (R)-Pantoate. Reaction R02472. No gene is listed for this step.
(4) New starting compound: L-Aspartate <=> beta-Alanine. L-Aspartate <=> beta-Alanine + CO2 (R00489, EC 4.1.1.11). Catalysed by aspartate 1-decarboxylase: panD (JZK55_07310).
(5) (R)-Pantoate + beta-Alanine <=> Pantothenate. ATP + (R)-Pantoate + beta-Alanine <=> AMP + Diphosphate + Pantothenate (R02473, EC 6.3.2.1). Catalysed by pantoate--beta-alanine ligase: panC (JZK55_09030).

[Reaction sequence 51 (genes listed for only part of it)]
(1) Pimelate <=> Pimeloyl-CoA. ATP + Pimelate + CoA <=> AMP + Diphosphate + Pimeloyl-CoA (R03209, EC 6.2.1.14). Catalysed by 6-carboxyhexanoate--CoA ligase: bioW (JZK55_14060).
(2) Pimeloyl-CoA <=> 8-Amino-7-oxononanoate. Reaction R03210. No gene is listed for this step.
(3) 8-Amino-7-oxononanoate <=> 7,8-Diaminononanoate. S-Adenosyl-L-methionine + 8-Amino-7-oxononanoate <=> S-Adenosyl-4-methylthio-2-oxobutanoate + 7,8-Diaminononanoate (R03231, EC 2.6.1.62). Catalysed by adenosylmethionine---8-amino-7-oxononanoate aminotransferase: bioA (JZK55_22680).
(4) 7,8-Diaminononanoate <=> Dethiobiotin. ATP + 7,8-Diaminononanoate + CO2 <=> ADP + Orthophosphate + Dethiobiotin (R03182, EC 6.3.3.3). Catalysed by dethiobiotin synthetase: bioD (JZK55_07260).
(5) Dethiobiotin <=> Biotin. Dethiobiotin + Sulfur donor + 2 S-Adenosyl-L-methionine + 2 e- + 2 H+ <=> Biotin + 2 L-Methionine + 2 5'-Deoxyadenosine (R01078, EC 2.8.1.6). Catalysed by biotin synthase: bioB (JZK55_10230).

[Reaction sequence 52 (genes listed for only part of it)]
(1) GTP <=> (8S)-3',8-Cyclo-7,8-dihydroguanosine 5'-triphosphate. GTP + S-Adenosyl-L-methionine + Reduced acceptor <=> (8S)-3',8-Cyclo-7,8-dihydroguanosine 5'-triphosphate + 5'-Deoxyadenosine + L-Methionine + Acceptor (R09394, EC 4.1.99.22). Catalysed by GTP 3',8-cyclase: moaA (JZK55_22070).
(2) (8S)-3',8-Cyclo-7,8-dihydroguanosine 5'-triphosphate <=> Precursor Z. (8S)-3',8-Cyclo-7,8-dihydroguanosine 5'-triphosphate + H2O <=> Precursor Z + Diphosphate (R11372, EC 4.6.1.17). Catalysed by cyclic pyranopterin monophosphate synthase: moaC (JZK55_00420).
(3) Precursor Z <=> Molybdopterin. Reaction R09395. No gene is listed for this step.
(4) Molybdopterin <=> Adenylated molybdopterin. ATP + Molybdopterin <=> Diphosphate + Adenylated molybdopterin (R09726, EC 2.7.7.75). Catalysed by molybdopterin adenylyltransferase: JZK55_01770.
(5) Adenylated molybdopterin <=> Molybdoenzyme molybdenum cofactor. Adenylated molybdopterin + Molybdate <=> Molybdoenzyme molybdenum cofactor + AMP + H2O (R09735, EC 2.10.1.1). Catalysed by molybdopterin molybdotransferase: JZK55_12930, JZK55_13130.

[Reaction sequence 53 (genes listed for only part of it)]
(1) AMP <=> IMP. Reaction R00181. No gene is listed for this step.
(2) IMP <=> Inosine. IMP + H2O <=> Inosine + Orthophosphate (R01126, EC 3.1.3.5, 3.1.3.-). Catalysed by 5'/3'-nucleotidase: surE (JZK55_22520); GMP/IMP 5'-nucleotidase: JZK55_07230.
(3) From the substrate of step 1: AMP <=> Adenosine. AMP + H2O <=> Adenosine + Orthophosphate (R00183, EC 3.1.3.5). Catalysed by 5'/3'-nucleotidase: surE.
(4) Adenosine <=> Inosine. Adenosine + H2O <=> Inosine + Ammonia (R01560, EC 3.5.4.4). Catalysed by purine-nucleoside/S-methyl-5'-thioadenosine phosphorylase / adenosine deaminase: JZK55_18510.
(5) Inosine <=> Hypoxanthine. Inosine + Orthophosphate <=> Hypoxanthine + alpha-D-Ribose 1-phosphate (R01863, EC 2.4.2.1). Catalysed by purine-nucleoside/S-methyl-5'-thioadenosine phosphorylase / adenosine deaminase: JZK55_18510.
(6) Hypoxanthine <=> Xanthine. Reaction R01768 or R01769. No gene is listed for this step.
(7) Xanthine <=> Urate. Reaction R02103 or R02107. No gene is listed for this step.

[Reaction sequence 54]
(1) Dimethylallyl diphosphate + Isopentenyl diphosphate <=> Geranyl diphosphate. Dimethylallyl diphosphate + Isopentenyl diphosphate <=> Diphosphate + Geranyl diphosphate (R01658, EC 2.5.1.1). Catalysed by geranylgeranyl diphosphate synthase, type II: JZK55_21130.
(2) Geranyl diphosphate + Isopentenyl diphosphate <=> trans,trans-Farnesyl diphosphate. Geranyl diphosphate + Isopentenyl diphosphate <=> Diphosphate + trans,trans-Farnesyl diphosphate (R02003, EC 2.5.1.10). Catalysed by geranylgeranyl diphosphate synthase, type II: JZK55_21130.
(3) trans,trans-Farnesyl diphosphate + Isopentenyl diphosphate <=> Geranylgeranyl diphosphate. trans,trans-Farnesyl diphosphate + Isopentenyl diphosphate <=> Diphosphate + Geranylgeranyl diphosphate (R02061, EC 2.5.1.29). Catalysed by geranylgeranyl diphosphate synthase, type II: JZK55_21130.

[Reaction sequence 55 (genes listed for only part of it)]
(1) Sedoheptulose 7-phosphate <=> D-glycero-beta-D-manno-Heptose 7-phosphate (R05645, EC 5.3.1.28). Catalysed by D-sedoheptulose 7-phosphate isomerase: gmhA (JZK55_18450).
(2) D-glycero-beta-D-manno-Heptose 7-phosphate <=> D-glycero-beta-D-manno-Heptose 1,7-bisphosphate. ATP + D-glycero-beta-D-manno-Heptose 7-phosphate <=> ADP + D-glycero-beta-D-manno-Heptose 1,7-bisphosphate (R05646, EC 2.7.1.167). Catalysed by D-glycero-beta-D-manno-heptose-7-phosphate kinase: rfaE (JZK55_00480).
(3) D-glycero-beta-D-manno-Heptose 1,7-bisphosphate <=> D-glycero-beta-D-manno-Heptose 1-phosphate. Reaction R05647. No gene is listed for this step.
(4) D-glycero-beta-D-manno-Heptose 1-phosphate <=> ADP-D-glycero-beta-D-manno-heptose. ATP + D-glycero-beta-D-manno-Heptose 1-phosphate <=> Diphosphate + ADP-D-glycero-beta-D-manno-heptose (R05644, EC 2.7.7.70). Catalysed by D-glycero-beta-D-manno-heptose 1-phosphate adenylyltransferase: JZK55_02770.
(5) ADP-D-glycero-beta-D-manno-heptose <=> ADP-L-glycero-beta-D-manno-heptose. Reaction R05176. No gene is listed for this step.

[Reaction sequence 56 (genes listed for only part of it)]
(1) Pyruvate <=> (R)-2-Methylmalate. Reaction R07399. No gene is listed for this step.
(2) (R)-2-Methylmalate <=> 2-Methylmaleate. (R)-2-Methylmalate <=> 2-Methylmaleate + H2O (R03896, EC 4.2.1.35). Catalysed by 3-isopropylmalate/(R)-2-methylmalate dehydratase large subunit: leuC; 3-isopropylmalate/(R)-2-methylmalate dehydratase small subunit: leuD.
(3) 2-Methylmaleate <=> D-erythro-3-Methylmalate. 2-Methylmaleate + H2O <=> D-erythro-3-Methylmalate (R03898, EC 4.2.1.35). Catalysed by 3-isopropylmalate/(R)-2-methylmalate dehydratase large subunit: leuC; 3-isopropylmalate/(R)-2-methylmalate dehydratase small subunit: leuD.
(4) D-erythro-3-Methylmalate <=> 2-Oxobutanoate. 2-Oxobutanoate + CO2 + NADH + H+ <=> D-erythro-3-Methylmalate + NAD+ (R00994, EC 1.1.1.85). Catalysed by 3-isopropylmalate dehydrogenase: JZK55_22880.

[Reaction sequence 57 (genes listed for only part of it)]
(1) 5-(2-Hydroxyethyl)-4-methylthiazole <=> 4-Methyl-5-(2-phosphooxyethyl)thiazole. Reaction R04448. No gene is listed for this step.
(2) New starting compound: 4-Amino-5-hydroxymethyl-2-methylpyrimidine <=> 4-Amino-2-methyl-5-(phosphooxymethyl)pyrimidine. ATP + 4-Amino-5-hydroxymethyl-2-methylpyrimidine <=> ADP + 4-Amino-2-methyl-5-(phosphooxymethyl)pyrimidine (R03471, EC 2.7.1.49). Catalysed by hydroxymethylpyrimidine/phosphomethylpyrimidine kinase: thiD.
(3) 4-Amino-2-methyl-5-(phosphooxymethyl)pyrimidine <=> 4-Amino-5-hydroxymethyl-2-methylpyrimidine diphosphate. Reaction R04509 (thiD), as in step 7 of reaction sequence 46.
(4) 4-Amino-5-hydroxymethyl-2-methylpyrimidine diphosphate + 4-Methyl-5-(2-phosphooxyethyl)thiazole <=> Thiamin monophosphate. 4-Amino-5-hydroxymethyl-2-methylpyrimidine diphosphate + 4-Methyl-5-(2-phosphooxyethyl)thiazole <=> Diphosphate + Thiamin monophosphate (R03223, EC 2.5.1.3). Catalysed by thiamine-phosphate pyrophosphorylase: thiE_1, thiE_2.

[Reaction sequence 58 (genes listed for only part of it)]
(1) L-Methionine <=> S-Adenosyl-L-methionine. Orthophosphate + Diphosphate + S-Adenosyl-L-methionine <=> ATP + L-Methionine + H2O (R00177, EC 2.5.1.6). Catalysed by S-adenosylmethionine synthetase: metK-2 (JZK55_18950), metK (JZK55_22860).
(2) S-Adenosyl-L-methionine <=> S-Adenosyl-L-homocysteine. Reaction R04858. No gene is listed for this step.
(3) S-Adenosyl-L-homocysteine <=> L-Homocysteine. S-Adenosyl-L-homocysteine + H2O <=> Adenosine + L-Homocysteine (R00192, EC 3.13.2.1). Catalysed by adenosylhomocysteinase: ahcY (JZK55_22850).
(4) L-Serine + L-Homocysteine <=> L-Cystathionine. Reaction R01290. No gene is listed for this step.

[Reaction sequence 59 (genes listed for only part of it)]
(1) L-Arginine <=> Agmatine. Reaction R00566. No gene is listed for this step.
(2) Agmatine <=> Putrescine. Reaction R01157. No gene is listed for this step.
(3) New starting compound: S-Adenosyl-L-methionine <=> S-Adenosylmethioninamine. S-Adenosyl-L-methionine + H+ <=> S-Adenosylmethioninamine + CO2 (R00178, EC 4.1.1.50). Catalysed by S-adenosylmethionine decarboxylase: speH (JZK55_00840).
(4) S-Adenosylmethioninamine + Putrescine <=> Spermidine. S-Adenosylmethioninamine + Putrescine <=> 5'-Methylthioadenosine + Spermidine (R01920, EC 2.5.1.16). Catalysed by spermidine synthase: speE_1 (JZK55_00850), speE_2 (JZK55_21090).

[Reaction sequence 60 (genes listed for only part of it)]
(1) D-Galactose <=> alpha-D-Galactose. Reaction R10619. No gene is listed for this step.
(2) alpha-D-Galactose <=> alpha-D-Galactose 1-phosphate. Reaction R01092. No gene is listed for this step.
(3) alpha-D-Galactose 1-phosphate + UDP-glucose <=> UDP-alpha-D-galactose + D-Glucose 1-phosphate. UDP-glucose + alpha-D-Galactose 1-phosphate <=> D-Glucose 1-phosphate + UDP-alpha-D-galactose (R00955, EC 2.7.7.12). Catalysed by UDPglucose--hexose-1-phosphate uridylyltransferase: JZK55_04290, JZK55_08520, galT (JZK55_22660).
(4) UDP-alpha-D-galactose <=> UDP-glucose. UDP-glucose <=> UDP-alpha-D-galactose (R00291, EC 5.1.3.2). Catalysed by UDP-glucose 4-epimerase: JZK55_12360.

[Reaction sequence 61 (genes listed for only part of it)]
(1) Octanoyl-[acp] <=> [Lipoyl-carrier protein E2]-N6-octanoyl-L-lysine. Reaction R12427. No gene is listed for this step.
(2) [Lipoyl-carrier protein E2]-N6-octanoyl-L-lysine <=> Enzyme N6-(dihydrolipoyl)lysine. [Lipoyl-carrier protein E2]-N6-octanoyl-L-lysine + [Fe-S] cluster scaffold protein carrying a [4Fe-4S]2+ cluster + 2 S-Adenosyl-L-methionine + 2 Reduced [2Fe-2S] ferredoxin + 8 H+ <=> Enzyme N6-(dihydrolipoyl)lysine + [Fe-S] cluster scaffold protein + 2 Hydrogen sulfide + 4 Fe2+ + 2 L-Methionine + 2 5'-Deoxyadenosine + 2 Oxidized [2Fe-2S] ferredoxin (R12423, EC 2.8.1.8). Catalysed by lipoyl synthase: lipA (JZK55_03930).
(3) From the substrate of step 1: Octanoyl-[acp] <=> [Glycine cleavage system H]-N6-octanoyl-L-lysine. Reaction R12428. No gene is listed for this step.
(4) [Glycine cleavage system H]-N6-octanoyl-L-lysine <=> Dihydrolipoylprotein. [Glycine cleavage system H]-N6-octanoyl-L-lysine + [Fe-S] cluster scaffold protein carrying a [4Fe-4S]2+ cluster + 2 S-Adenosyl-L-methionine + 2 Reduced [2Fe-2S] ferredoxin + 8 H+ <=> Dihydrolipoylprotein + [Fe-S] cluster scaffold protein + 2 Hydrogen sulfide + 4 Fe2+ + 2 L-Methionine + 2 5'-Deoxyadenosine + 2 Oxidized [2Fe-2S] ferredoxin (R12424, EC 2.8.1.8). Catalysed by lipoyl synthase: lipA.

[Reaction sequence 62 (genes listed for only part of it)]
(1) GMP <=> Guanosine. GMP + H2O <=> Guanosine + Orthophosphate (R01227, EC 3.1.3.5, 3.1.3.-). Catalysed by 5'/3'-nucleotidase: surE; GMP/IMP 5'-nucleotidase: JZK55_07230.
(2) Guanosine <=> Guanine. Guanosine + Orthophosphate <=> Guanine + alpha-D-Ribose 1-phosphate (R02147, EC 2.4.2.1). Catalysed by purine-nucleoside/S-methyl-5'-thioadenosine phosphorylase / adenosine deaminase: JZK55_18510.
(3) Guanine <=> Xanthine. Reaction R01676. No gene is listed for this step.
(4) Xanthine <=> Urate. Reaction R02103 or R02107. No gene is listed for this step.

[Reaction sequence 63 (genes listed for only part of it)]
(1) D-Glucose 1-phosphate <=> CDP-glucose. CTP + D-Glucose 1-phosphate <=> Diphosphate + CDP-glucose (R00956, EC 2.7.7.33). Catalysed by glucose-1-phosphate cytidylyltransferase: gcd1 (JZK55_12300).
(2) CDP-glucose <=> CDP-4-dehydro-6-deoxy-D-glucose. CDP-glucose <=> CDP-4-dehydro-6-deoxy-D-glucose + H2O (R02426, EC 4.2.1.45). Catalysed by CDP-glucose 4,6-dehydratase: JZK55_12290.
(3) CDP-4-dehydro-6-deoxy-D-glucose <=> CDP-4-dehydro-3,6-dideoxy-D-glucose. Reaction R03391 or R03392. No gene is listed for this step.
(4) CDP-4-dehydro-3,6-dideoxy-D-glucose <=> CDP-abequose. Reaction R08711. No gene is listed for this step.

[Reaction sequence 64 (genes listed for only part of it)]
(1) UDP-N-acetyl-alpha-D-glucosamine <=> UDP-N-acetyl-2-amino-2-deoxy-D-glucuronate. UDP-N-acetyl-alpha-D-glucosamine + 2 NAD+ + H2O <=> UDP-N-acetyl-2-amino-2-deoxy-D-glucuronate + 2 NADH + 2 H+ (R00421, EC 1.1.1.136). Catalysed by UDP-N-acetyl-D-glucosamine/UDP-N-acetyl-D-galactosamine dehydrogenase: JZK55_22080.
(2) UDP-N-acetyl-2-amino-2-deoxy-D-glucuronate <=> UDP-N-acetyl-D-galactosaminuronic acid. Reaction R08706. No gene is listed for this step.
(3) From the substrate of step 1: UDP-N-acetyl-alpha-D-glucosamine <=> UDP-N-acetyl-D-galactosamine. Reaction R00418. No gene is listed for this step.
(4) UDP-N-acetyl-D-galactosamine <=> UDP-N-acetyl-D-galactosaminuronic acid. UDP-N-acetyl-D-galactosamine + 2 NAD+ + H2O <=> UDP-N-acetyl-D-galactosaminuronic acid + 2 NADH + 2 H+ (R06894, EC 1.1.1.-). Catalysed by UDP-N-acetyl-D-glucosamine/UDP-N-acetyl-D-galactosamine dehydrogenase: JZK55_22080.

[Further reactions]
Acetoacetyl-[acp] <=> (3R)-3-Hydroxybutanoyl-[acyl-carrier protein]. (3R)-3-Hydroxybutanoyl-[acyl-carrier protein] + NADP+ <=> Acetoacetyl-[acp] + NADPH + H+ (R04533, EC 1.1.1.100). Catalysed by 3-oxoacyl-[acyl-carrier protein] reductase: fabG_1, fabG_2, JZK55_12400.
(3R)-3-Hydroxybutanoyl-[acyl-carrier protein] <=> But-2-enoyl-[acyl-carrier protein]. (3R)-3-Hydroxybutanoyl-[acyl-carrier protein] <=> But-2-enoyl-[acyl-carrier protein] + H2O (R04428, EC 4.2.1.59). Catalysed by 3-hydroxyacyl-[acyl-carrier-protein] dehydratase: fabZ.
Butyryl-[acp] + Malonyl-[acyl-carrier protein] <=> 3-Oxohexanoyl-[acp]. Butyryl-[acp] + Malonyl-[acyl-carrier protein] <=> 3-Oxohexanoyl-[acp] + CO2 + Acyl-carrier protein (R04952, EC 2.3.1.179). Catalysed by 3-oxoacyl-[acyl-carrier-protein] synthase II: fabF-2, JZK55_09080.
3-Oxohexanoyl-[acp] <=> (3R)-3-Hydroxyhexanoyl-[acyl-carrier protein]. (3R)-3-Hydroxyhexanoyl-[acyl-carrier protein] + NADP+ <=> 3-Oxohexanoyl-[acp] + NADPH + H+ (R04953, EC 1.1.1.100). Catalysed by 3-oxoacyl-[acyl-carrier protein] reductase: fabG_1, fabG_2, JZK55_12400.
(3R)-3-Hydroxyhexanoyl-[acyl-carrier protein] <=> trans-Hex-2-enoyl-[acp]. (3R)-3-Hydroxyhexanoyl-[acyl-carrier protein] <=> trans-Hex-2-enoyl-[acp] + H2O (R04954, EC 4.2.1.59). Catalysed by 3-hydroxyacyl-[acyl-carrier-protein] dehydratase: fabZ.
Hexanoyl-[acp] + Malonyl-[acyl-carrier protein] <=> 3-Oxooctanoyl-[acp]. Hexanoyl-[acp] + Malonyl-[acyl-carrier protein] <=> 3-Oxooctanoyl-[acp] + CO2 + Acyl-carrier protein (R04957, EC 2.3.1.179). Catalysed by 3-oxoacyl-[acyl-carrier-protein] synthase II: fabF-2, JZK55_09080.
3-Oxooctanoyl-[acp] <=> (3R)-3-Hydroxyoctanoyl-[acyl-carrier protein]. (3R)-3-Hydroxyoctanoyl-[acyl-carrier protein] + NADP+ <=> 3-Oxooctanoyl-[acp] + NADPH + H+ (R04536, EC 1.1.1.100). Catalysed by 3-oxoacyl-[acyl-carrier protein] reductase: fabG_1, fabG_2, JZK55_12400.
(3R)-3-Hydroxyoctanoyl-[acyl-carrier protein] <=> trans-Oct-2-enoyl-[acp]. (3R)-3-Hydroxyoctanoyl-[acyl-carrier protein] <=> trans-Oct-2-enoyl-[acp] + H2O (R04537, EC 4.2.1.59). Catalysed by 3-hydroxyacyl-[acyl-carrier-protein] dehydratase: fabZ.
Octanoyl-[acp] + Malonyl-[acyl-carrier protein] <=> 3-Oxodecanoyl-[acp]. Octanoyl-[acp] + Malonyl-[acyl-carrier protein] <=> 3-Oxodecanoyl-[acp] + CO2 + Acyl-carrier protein (R04960, EC 2.3.1.179). Catalysed by 3-oxoacyl-[acyl-carrier-protein] synthase II: fabF-2, JZK55_09080.
3-Oxodecanoyl-[acp] <=> (3R)-3-Hydroxydecanoyl-[acyl-carrier protein]. (3R)-3-Hydroxydecanoyl-[acyl-carrier protein] + NADP+ <=> 3-Oxodecanoyl-[acp] + NADPH (R04534, EC 1.1.1.100). Catalysed by 3-oxoacyl-[acyl-carrier protein] reductase: fabG_1, fabG_2, JZK55_12400.
(3R)-3-Hydroxydecanoyl-[acyl-carrier protein] <=> trans-Dec-2-enoyl-[acp]. (3R)-3-Hydroxydecanoyl-[acyl-carrier protein] <=> trans-Dec-2-enoyl-[acp] + H2O (R04535, EC 4.2.1.59). Catalysed by 3-hydroxyacyl-[acyl-carrier-protein] dehydratase: fabZ.

Name of this pathway: Metabolic pathways - Dissulfurispira thermophila
KEGG pathway dtp01100
